One subsystem of ecModel_batch (SysBioChalmers/EnzymeConstrained_humanModels), a genome-scale metabolic model of Homo sapiens: 93 reactions and 14 genes.

- (13Z)-docosenoyl-CoA + FAD → pmet_HMR_3218 in the mitochondria. (arm), encoded by ACADVL or ACADL or ACADM or ACAD9.
- 6.825e-06 prot_P49748 [extracellular] + pmet_HMR_3218 [mitochondria] → FADH2 [mitochondria] + trans,cis-2,13-docosadienoyl-CoA [mitochondria]. (No1), encoded by ACADVL.
- H2O + trans,cis-2,13-docosadienoyl-CoA → pmet_HMR_3219 in the mitochondria. (arm), encoded by HADHA or EHHADH or ECHS1.
- 2.3837e-06 prot_P40939 [extracellular] + pmet_HMR_3219 [mitochondria] → 3(S)-hydroxy-13-cis-docosenoyl-CoA [mitochondria]. (No1), encoded by HADHA.
- 3(S)-hydroxy-13-cis-docosenoyl-CoA + NAD+ → pmet_HMR_3220 in the mitochondria. (arm), encoded by HSD17B10 or HADHA or HADH.
- 1.5288e-07 prot_Q99714 [extracellular] + pmet_HMR_3220 [mitochondria] → 3-oxo-13cis-docosenoyl-CoA [mitochondria] + H+ [mitochondria] + NADH [mitochondria]. (No1), encoded by HSD17B10.
- 3-oxo-13cis-docosenoyl-CoA + CoA → pmet_HMR_3221 in the mitochondria. (arm), encoded by HADHA or HADHB or ACAA2.
- 2.3837e-06 prot_P40939 [extracellular] + pmet_HMR_3221 [mitochondria] → (11Z)-eicosenoyl-CoA [mitochondria] + acetyl-CoA [mitochondria]. (No1), encoded by HADHA.
- (11Z)-eicosenoyl-CoA + FAD → pmet_HMR_3222 in the mitochondria. (arm), encoded by ACADVL or ACADL or ACADM or ACAD9.
- 6.825e-06 prot_P49748 [extracellular] + pmet_HMR_3222 [mitochondria] → FADH2 [mitochondria] + trans,cis-2,11-eicosadienoyl-CoA [mitochondria]. (No1), encoded by ACADVL.
- H2O + trans,cis-2,11-eicosadienoyl-CoA → pmet_HMR_3223 in the mitochondria. (arm), encoded by HADHA or EHHADH or ECHS1.
- 2.3837e-06 prot_P40939 [extracellular] + pmet_HMR_3223 [mitochondria] → 3(S)-hydroxy-11-cis-eicosenoyl-CoA [mitochondria]. (No1), encoded by HADHA.
- 3(S)-hydroxy-11-cis-eicosenoyl-CoA + NAD+ → pmet_HMR_3224 in the mitochondria. (arm), encoded by HSD17B10 or HADHA or HADH.
- 1.5288e-07 prot_Q99714 [extracellular] + pmet_HMR_3224 [mitochondria] → 3-oxo-11-cis-eicosenoyl-CoA [mitochondria] + H+ [mitochondria] + NADH [mitochondria]. (No1), encoded by HSD17B10.
- 3-oxo-11-cis-eicosenoyl-CoA + CoA → pmet_HMR_3225 in the mitochondria. (arm), encoded by HADHA or HADHB or ACAA2.
- 2.3837e-06 prot_P40939 [extracellular] + pmet_HMR_3225 [mitochondria] → acetyl-CoA [mitochondria] + oleoyl-CoA [mitochondria]. (No1), encoded by HADHA.
- FAD + oleoyl-CoA → pmet_HMR_3226 in the mitochondria. (arm), encoded by ACADVL or ACADL or ACADM or ACAD9.
- 6.825e-06 prot_P49748 [extracellular] + pmet_HMR_3226 [mitochondria] → FADH2 [mitochondria] + trans,cis-octadeca-2,9-dienoyl-CoA [mitochondria]. (No1), encoded by ACADVL.
- H2O + trans,cis-octadeca-2,9-dienoyl-CoA → pmet_HMR_3227 in the mitochondria. (arm), encoded by HADHA or EHHADH or ECHS1.
- 2.3837e-06 prot_P40939 [extracellular] + pmet_HMR_3227 [mitochondria] → (S)-3-hydroxyoleyleoyl-CoA [mitochondria]. (No1), encoded by HADHA.
- (S)-3-hydroxyoleyleoyl-CoA + NAD+ → pmet_HMR_3228 in the mitochondria. (arm), encoded by HSD17B10 or HADHA or HADH.
- 1.5288e-07 prot_Q99714 [extracellular] + pmet_HMR_3228 [mitochondria] → 3-oxooleoyl-CoA [mitochondria] + H+ [mitochondria] + NADH [mitochondria]. (No1), encoded by HSD17B10.
- 3-oxooleoyl-CoA + CoA → pmet_HMR_3229 in the mitochondria. (arm), encoded by HADHA or HADHB or ACAA2.
- 2.3837e-06 prot_P40939 [extracellular] + pmet_HMR_3229 [mitochondria] → 7-hexadecenoyl-CoA [mitochondria] + acetyl-CoA [mitochondria]. (No1), encoded by HADHA.
- 7-hexadecenoyl-CoA + FAD → pmet_HMR_3230 in the mitochondria. (arm), encoded by ACADVL or ACADL or ACADM or ACAD9.
- 6.825e-06 prot_P49748 [extracellular] + pmet_HMR_3230 [mitochondria] → FADH2 [mitochondria] + trans,cis-hexadeca-2,7-dienoyl-CoA [mitochondria]. (No1), encoded by ACADVL.
- H2O + trans,cis-hexadeca-2,7-dienoyl-CoA → pmet_HMR_3231 in the mitochondria. (arm), encoded by HADHA or EHHADH or ECHS1.
- 2.3837e-06 prot_P40939 [extracellular] + pmet_HMR_3231 [mitochondria] → (S)-3-hydroxy-7-hexadecenoyl-CoA [mitochondria]. (No1), encoded by HADHA.
- (S)-3-hydroxy-7-hexadecenoyl-CoA + NAD+ → pmet_HMR_3232 in the mitochondria. (arm), encoded by HSD17B10 or HADHA or HADH.
- 1.5288e-07 prot_Q99714 [extracellular] + pmet_HMR_3232 [mitochondria] → 3-oxo-7-hexadecenoyl-CoA [mitochondria] + H+ [mitochondria] + NADH [mitochondria]. (No1), encoded by HSD17B10.
- 3-oxo-7-hexadecenoyl-CoA + CoA → pmet_HMR_3233 in the mitochondria. (arm), encoded by HADHA or HADHB or ACAA2.
- 2.3837e-06 prot_P40939 [extracellular] + pmet_HMR_3233 [mitochondria] → 5-tetradecenoyl-CoA [mitochondria] + acetyl-CoA [mitochondria]. (No1), encoded by HADHA.
- 5-tetradecenoyl-CoA + FAD → pmet_HMR_3234 in the mitochondria. (arm), encoded by ACADVL or ACADL or ACADM or ACAD9.
- 6.825e-06 prot_P49748 [extracellular] + pmet_HMR_3234 [mitochondria] → FADH2 [mitochondria] + trans,cis-myristo-2,5-dienoyl-CoA [mitochondria]. (No1), encoded by ACADVL.
- H2O + trans,cis-myristo-2,5-dienoyl-CoA → pmet_HMR_3235 in the mitochondria. (arm), encoded by HADHA or EHHADH or ECHS1.
- 2.3837e-06 prot_P40939 [extracellular] + pmet_HMR_3235 [mitochondria] → cis-(3S)-hydroxytetradec-5-enoyl-CoA [mitochondria]. (No1), encoded by HADHA.
- cis-(3S)-hydroxytetradec-5-enoyl-CoA + NAD+ → pmet_HMR_3236 in the mitochondria. (arm), encoded by HSD17B10 or HADHA or HADH.
- 1.5288e-07 prot_Q99714 [extracellular] + pmet_HMR_3236 [mitochondria] → 3-oxomyrist-5-enoyl-CoA [mitochondria] + H+ [mitochondria] + NADH [mitochondria]. (No1), encoded by HSD17B10.
- 3-oxomyrist-5-enoyl-CoA + CoA → pmet_HMR_3237 in the mitochondria. (arm), encoded by HADHA or HADHB or ACAA2.
- 2.3837e-06 prot_P40939 [extracellular] + pmet_HMR_3237 [mitochondria] → (3Z)-dodecenoyl-CoA [mitochondria] + acetyl-CoA [mitochondria]. (No1), encoded by HADHA.
- (3Z)-dodecenoyl-CoA → pmet_HMR_3239_REV in the mitochondria. (reversible) (arm), encoded by ECH1 or ECI1 or ECI2.
- 5.6805e-08 prot_Q13011 [extracellular] + pmet_HMR_3239_REV [mitochondria] → (2E)-dodecenoyl-CoA [mitochondria]. (reversible) (No1), encoded by ECH1.
- (2E)-dodecenoyl-CoA → pmet_HMR_3239 in the mitochondria. (arm), encoded by ECH1 or ECI1 or ECI2.
- 5.6805e-08 prot_Q13011 [extracellular] + pmet_HMR_3239 [mitochondria] → (3Z)-dodecenoyl-CoA [mitochondria]. (No1), encoded by ECH1.
- 1.0175e-05 prot_P42126 [extracellular] + pmet_HMR_3239 [mitochondria] → (3Z)-dodecenoyl-CoA [mitochondria]. (No2), encoded by ECI1.
- 1.0175e-05 prot_O75521 [extracellular] + pmet_HMR_3239 [mitochondria] → (3Z)-dodecenoyl-CoA [mitochondria]. (No3), encoded by ECI2.
- 1.0175e-05 prot_P42126 [extracellular] + pmet_HMR_3239_REV [mitochondria] → (2E)-dodecenoyl-CoA [mitochondria]. (reversible) (No2), encoded by ECI1.
- 1.0175e-05 prot_O75521 [extracellular] + pmet_HMR_3239_REV [mitochondria] → (2E)-dodecenoyl-CoA [mitochondria]. (reversible) (No3), encoded by ECI2.
- 1.8769e-05 prot_P55084 [extracellular] + pmet_HMR_3237 [mitochondria] → (3Z)-dodecenoyl-CoA [mitochondria] + acetyl-CoA [mitochondria]. (No2), encoded by HADHB.
- 1.8769e-05 prot_P42765 [extracellular] + pmet_HMR_3237 [mitochondria] → (3Z)-dodecenoyl-CoA [mitochondria] + acetyl-CoA [mitochondria]. (No3), encoded by ACAA2.
- 2.3837e-06 prot_P40939 [extracellular] + pmet_HMR_3236 [mitochondria] → 3-oxomyrist-5-enoyl-CoA [mitochondria] + H+ [mitochondria] + NADH [mitochondria]. (No2), encoded by HADHA.
- 1.5288e-07 prot_Q16836 [extracellular] + pmet_HMR_3236 [mitochondria] → 3-oxomyrist-5-enoyl-CoA [mitochondria] + H+ [mitochondria] + NADH [mitochondria]. (No3), encoded by HADH.
- 1.5288e-07 prot_Q08426 [extracellular] + pmet_HMR_3235 [mitochondria] → cis-(3S)-hydroxytetradec-5-enoyl-CoA [mitochondria]. (No2), encoded by EHHADH.
- 4.9017e-08 prot_P30084 [extracellular] + pmet_HMR_3235 [mitochondria] → cis-(3S)-hydroxytetradec-5-enoyl-CoA [mitochondria]. (No3), encoded by ECHS1.
- 0.00012346 prot_P28330 [extracellular] + pmet_HMR_3234 [mitochondria] → FADH2 [mitochondria] + trans,cis-myristo-2,5-dienoyl-CoA [mitochondria]. (No2), encoded by ACADL.
- 1.4468e-05 prot_P11310 [extracellular] + pmet_HMR_3234 [mitochondria] → FADH2 [mitochondria] + trans,cis-myristo-2,5-dienoyl-CoA [mitochondria]. (No3), encoded by ACADM.
- 2.8637e-08 prot_Q9H845 [extracellular] + pmet_HMR_3234 [mitochondria] → FADH2 [mitochondria] + trans,cis-myristo-2,5-dienoyl-CoA [mitochondria]. (No4), encoded by ACAD9.
- 1.8769e-05 prot_P55084 [extracellular] + pmet_HMR_3233 [mitochondria] → 5-tetradecenoyl-CoA [mitochondria] + acetyl-CoA [mitochondria]. (No2), encoded by HADHB.
- 1.8769e-05 prot_P42765 [extracellular] + pmet_HMR_3233 [mitochondria] → 5-tetradecenoyl-CoA [mitochondria] + acetyl-CoA [mitochondria]. (No3), encoded by ACAA2.
- 2.3837e-06 prot_P40939 [extracellular] + pmet_HMR_3232 [mitochondria] → 3-oxo-7-hexadecenoyl-CoA [mitochondria] + H+ [mitochondria] + NADH [mitochondria]. (No2), encoded by HADHA.
- 1.5288e-07 prot_Q16836 [extracellular] + pmet_HMR_3232 [mitochondria] → 3-oxo-7-hexadecenoyl-CoA [mitochondria] + H+ [mitochondria] + NADH [mitochondria]. (No3), encoded by HADH.
- 1.5288e-07 prot_Q08426 [extracellular] + pmet_HMR_3231 [mitochondria] → (S)-3-hydroxy-7-hexadecenoyl-CoA [mitochondria]. (No2), encoded by EHHADH.
- 4.9017e-08 prot_P30084 [extracellular] + pmet_HMR_3231 [mitochondria] → (S)-3-hydroxy-7-hexadecenoyl-CoA [mitochondria]. (No3), encoded by ECHS1.
- 0.00012346 prot_P28330 [extracellular] + pmet_HMR_3230 [mitochondria] → FADH2 [mitochondria] + trans,cis-hexadeca-2,7-dienoyl-CoA [mitochondria]. (No2), encoded by ACADL.
- 1.4468e-05 prot_P11310 [extracellular] + pmet_HMR_3230 [mitochondria] → FADH2 [mitochondria] + trans,cis-hexadeca-2,7-dienoyl-CoA [mitochondria]. (No3), encoded by ACADM.
- 2.8637e-08 prot_Q9H845 [extracellular] + pmet_HMR_3230 [mitochondria] → FADH2 [mitochondria] + trans,cis-hexadeca-2,7-dienoyl-CoA [mitochondria]. (No4), encoded by ACAD9.
- 1.8769e-05 prot_P55084 [extracellular] + pmet_HMR_3229 [mitochondria] → 7-hexadecenoyl-CoA [mitochondria] + acetyl-CoA [mitochondria]. (No2), encoded by HADHB.
- 1.8769e-05 prot_P42765 [extracellular] + pmet_HMR_3229 [mitochondria] → 7-hexadecenoyl-CoA [mitochondria] + acetyl-CoA [mitochondria]. (No3), encoded by ACAA2.
- 2.3837e-06 prot_P40939 [extracellular] + pmet_HMR_3228 [mitochondria] → 3-oxooleoyl-CoA [mitochondria] + H+ [mitochondria] + NADH [mitochondria]. (No2), encoded by HADHA.
- 1.5288e-07 prot_Q16836 [extracellular] + pmet_HMR_3228 [mitochondria] → 3-oxooleoyl-CoA [mitochondria] + H+ [mitochondria] + NADH [mitochondria]. (No3), encoded by HADH.
- 1.5288e-07 prot_Q08426 [extracellular] + pmet_HMR_3227 [mitochondria] → (S)-3-hydroxyoleyleoyl-CoA [mitochondria]. (No2), encoded by EHHADH.
- 4.9017e-08 prot_P30084 [extracellular] + pmet_HMR_3227 [mitochondria] → (S)-3-hydroxyoleyleoyl-CoA [mitochondria]. (No3), encoded by ECHS1.
- 0.00012346 prot_P28330 [extracellular] + pmet_HMR_3226 [mitochondria] → FADH2 [mitochondria] + trans,cis-octadeca-2,9-dienoyl-CoA [mitochondria]. (No2), encoded by ACADL.
- 1.4468e-05 prot_P11310 [extracellular] + pmet_HMR_3226 [mitochondria] → FADH2 [mitochondria] + trans,cis-octadeca-2,9-dienoyl-CoA [mitochondria]. (No3), encoded by ACADM.
- 2.8637e-08 prot_Q9H845 [extracellular] + pmet_HMR_3226 [mitochondria] → FADH2 [mitochondria] + trans,cis-octadeca-2,9-dienoyl-CoA [mitochondria]. (No4), encoded by ACAD9.
- 1.8769e-05 prot_P55084 [extracellular] + pmet_HMR_3225 [mitochondria] → acetyl-CoA [mitochondria] + oleoyl-CoA [mitochondria]. (No2), encoded by HADHB.
- 1.8769e-05 prot_P42765 [extracellular] + pmet_HMR_3225 [mitochondria] → acetyl-CoA [mitochondria] + oleoyl-CoA [mitochondria]. (No3), encoded by ACAA2.
- 2.3837e-06 prot_P40939 [extracellular] + pmet_HMR_3224 [mitochondria] → 3-oxo-11-cis-eicosenoyl-CoA [mitochondria] + H+ [mitochondria] + NADH [mitochondria]. (No2), encoded by HADHA.
- 1.5288e-07 prot_Q16836 [extracellular] + pmet_HMR_3224 [mitochondria] → 3-oxo-11-cis-eicosenoyl-CoA [mitochondria] + H+ [mitochondria] + NADH [mitochondria]. (No3), encoded by HADH.
- 1.5288e-07 prot_Q08426 [extracellular] + pmet_HMR_3223 [mitochondria] → 3(S)-hydroxy-11-cis-eicosenoyl-CoA [mitochondria]. (No2), encoded by EHHADH.
- 4.9017e-08 prot_P30084 [extracellular] + pmet_HMR_3223 [mitochondria] → 3(S)-hydroxy-11-cis-eicosenoyl-CoA [mitochondria]. (No3), encoded by ECHS1.
- 0.00012346 prot_P28330 [extracellular] + pmet_HMR_3222 [mitochondria] → FADH2 [mitochondria] + trans,cis-2,11-eicosadienoyl-CoA [mitochondria]. (No2), encoded by ACADL.
- 1.4468e-05 prot_P11310 [extracellular] + pmet_HMR_3222 [mitochondria] → FADH2 [mitochondria] + trans,cis-2,11-eicosadienoyl-CoA [mitochondria]. (No3), encoded by ACADM.
- 2.8637e-08 prot_Q9H845 [extracellular] + pmet_HMR_3222 [mitochondria] → FADH2 [mitochondria] + trans,cis-2,11-eicosadienoyl-CoA [mitochondria]. (No4), encoded by ACAD9.
- 1.8769e-05 prot_P55084 [extracellular] + pmet_HMR_3221 [mitochondria] → (11Z)-eicosenoyl-CoA [mitochondria] + acetyl-CoA [mitochondria]. (No2), encoded by HADHB.
- 1.8769e-05 prot_P42765 [extracellular] + pmet_HMR_3221 [mitochondria] → (11Z)-eicosenoyl-CoA [mitochondria] + acetyl-CoA [mitochondria]. (No3), encoded by ACAA2.
- 2.3837e-06 prot_P40939 [extracellular] + pmet_HMR_3220 [mitochondria] → 3-oxo-13cis-docosenoyl-CoA [mitochondria] + H+ [mitochondria] + NADH [mitochondria]. (No2), encoded by HADHA.
- 1.5288e-07 prot_Q16836 [extracellular] + pmet_HMR_3220 [mitochondria] → 3-oxo-13cis-docosenoyl-CoA [mitochondria] + H+ [mitochondria] + NADH [mitochondria]. (No3), encoded by HADH.
- 1.5288e-07 prot_Q08426 [extracellular] + pmet_HMR_3219 [mitochondria] → 3(S)-hydroxy-13-cis-docosenoyl-CoA [mitochondria]. (No2), encoded by EHHADH.
- 4.9017e-08 prot_P30084 [extracellular] + pmet_HMR_3219 [mitochondria] → 3(S)-hydroxy-13-cis-docosenoyl-CoA [mitochondria]. (No3), encoded by ECHS1.
- 0.00012346 prot_P28330 [extracellular] + pmet_HMR_3218 [mitochondria] → FADH2 [mitochondria] + trans,cis-2,13-docosadienoyl-CoA [mitochondria]. (No2), encoded by ACADL.
- 1.4468e-05 prot_P11310 [extracellular] + pmet_HMR_3218 [mitochondria] → FADH2 [mitochondria] + trans,cis-2,13-docosadienoyl-CoA [mitochondria]. (No3), encoded by ACADM.
- 2.8637e-08 prot_Q9H845 [extracellular] + pmet_HMR_3218 [mitochondria] → FADH2 [mitochondria] + trans,cis-2,13-docosadienoyl-CoA [mitochondria]. (No4), encoded by ACAD9.

Subsystem: Beta oxidation of unsaturated fatty acids (n-9) (mitochondrial)